One subsystem of iGbb08 (igorshribeiro/dissertacao-ufma), a genome-scale metabolic model of an organism or community that the file does not name: 22 reactions and 57 genes.
The model file names no subsystems; reactions are grouped by the subsystem or pathway that their identifiers have in BiGG, VMH, KEGG or MetaCyc, so a group may be only a fragment of its pathway.

reaction | equation | compartment | EC | gene rule | PMID
ATP synthase (four protons for one ATP) (periplasm) | ADP [cytosol] + Phosphate [cytosol] + 4 H+ [periplasm] => ATP [cytosol] + 3 H+ [cytosol] + H2O [cytosol] | several | 3.6.3.14 | MBL1208806_1 and MBL1209991_1 | -
ATP synthetase(u) | 3 ADP [cytosol] + 3 Phosphate [cytosol] + 14 H+ [thylakoid] => 3 ATP [cytosol] + 11 H+ [cytosol] + 3 H2O [cytosol] | several | - | MBL1208805_1 and MBL1208806_1 and MBL1209990_1 and MBL1209991_1 and MBL1209992_1 and MBL1209993_1 and MBL1210946_1 | -
NADH dehydrogenase (ubiquinone-8 ) | H+ + NADH + Ubiquinone-8 => NAD+ + Ubiquinol-8 | cytosol | - | MBL1209442_1 or MBL1210031_1 or MBL1210149_1 | -
NADPH Quinone Reductase (Ubiquinone-8) | H+ + NADPH + Ubiquinone-8 => NADP+ + Ubiquinol-8 | cytosol | - | MBL1210481_1 | -
NAD transhydrogenase | NAD+ + NADPH => NADH + NADP+ | cytosol | 1.6.1.3 | MBL1208969_1 | -
NAD(P)H dehydrogenase (plastoquinone-8 & 3 protons) (tilacoide) | 4 H+ [cytosol] + NADPH [cytosol] + Plastoquinone [thylakoid] => NADP+ [cytosol] + 3 H+ [thylakoid] + Plastoquinol [thylakoid] | several | - | (MBL1208966_1 and MBL1209217_1 and MBL1209442_1 and MBL1209452_1 and MBL1209453_1 and MBL1209454_1 and MBL1209891_1 and MBL1210035_1 and MBL1210181_1 and MBL1210529_1 and MBL1210531_1 and MBL1211236_1 and MBL1211238_1 and MBL1211467_1 and MBL1211557_1) or (MBL1208966_1 and MBL1209442_1 and MBL1209452_1 and MBL1209453_1 and MBL1209454_1 and MBL1209891_1 and MBL1210035_1 and MBL1210181_1 and MBL1210529_1 and MBL1210531_1 and MBL1211070_1 and MBL1211236_1 and MBL1211238_1 and MBL1211467_1 and MBL1211557_1) or (MBL1208966_1 and MBL1209217_1 and MBL1209442_1 and MBL1209452_1 and MBL1209453_1 and MBL1209454_1 and MBL1209891_1 and MBL1210035_1 and MBL1210181_1 and MBL1210529_1 and MBL1210530_1 and MBL1210531_1 and MBL1211236_1 and MBL1211238_1 and MBL1211467_1 and MBL1211557_1) or (MBL1208966_1 and MBL1209442_1 and MBL1209452_1 and MBL1209453_1 and MBL1209454_1 and MBL1209891_1 and MBL1210035_1 and MBL1210181_1 and MBL1210529_1 and MBL1210530_1 and MBL1210531_1 and MBL1211070_1 and MBL1211236_1 and MBL1211238_1 and MBL1211467_1 and MBL1211557_1) | -
NAD(P)H dehydrogenase (plastoquinone-8 & 3 protons) (tilacoide) | 4 H+ [cytosol] + NADH [cytosol] + Plastoquinone [thylakoid] => NAD+ [cytosol] + 3 H+ [thylakoid] + Plastoquinol [thylakoid] | several | - | (MBL1208966_1 and MBL1209217_1 and MBL1209442_1 and MBL1209452_1 and MBL1209453_1 and MBL1209454_1 and MBL1209891_1 and MBL1210035_1 and MBL1210181_1 and MBL1210529_1 and MBL1210531_1 and MBL1211236_1 and MBL1211238_1 and MBL1211467_1 and MBL1211557_1) or (MBL1208966_1 and MBL1209442_1 and MBL1209452_1 and MBL1209453_1 and MBL1209454_1 and MBL1209891_1 and MBL1210035_1 and MBL1210181_1 and MBL1210529_1 and MBL1210531_1 and MBL1211070_1 and MBL1211236_1 and MBL1211238_1 and MBL1211467_1 and MBL1211557_1) or (MBL1208966_1 and MBL1209217_1 and MBL1209442_1 and MBL1209452_1 and MBL1209453_1 and MBL1209454_1 and MBL1209891_1 and MBL1210035_1 and MBL1210181_1 and MBL1210529_1 and MBL1210530_1 and MBL1210531_1 and MBL1211236_1 and MBL1211238_1 and MBL1211467_1 and MBL1211557_1) or (MBL1208966_1 and MBL1209442_1 and MBL1209452_1 and MBL1209453_1 and MBL1209454_1 and MBL1209891_1 and MBL1210035_1 and MBL1210181_1 and MBL1210529_1 and MBL1210530_1 and MBL1210531_1 and MBL1211070_1 and MBL1211236_1 and MBL1211238_1 and MBL1211467_1 and MBL1211557_1) | -
NADH dehydrogenase 2 (plastoquinone-8) (tilacoide) | H+ [cytosol] + NADH [cytosol] + Plastoquinone [thylakoid] => NAD+ [cytosol] + Plastoquinol [thylakoid] | several | - | MBL1210149_1 | -
Succinate dehydrogenase (irreversible) | Ubiquinone-8 + Succinate => Fumarate + Ubiquinol-8 | cytosol | - | MBL1208999_1 and MBL1211573_1 | -
Succinate dehydrogenase (tilacoild) | Succinate [cytosol] + Plastoquinone [thylakoid] => Fumarate [cytosol] + Plastoquinol [thylakoid] | several | - | MBL1208999_1 and MBL1211573_1 | -
Thioredoxin reductase (NADPH) | H+ + NADPH + Oxidized thioredoxin => NADP+ + Reduced thioredoxin | cytosol | 1.8.1.9 | MBL1209788_1 or MBL1209833_1 or MBL1210912_1 or MBL1211021_1 | -
Cytochrome b6/f complex periplasm | 2 H+ [cytosol] + Plastoquinol [periplasm] + 2 Ferricytochrome c6 [periplasm] => 4 H+ [periplasm] + Plastoquinone [periplasm] + 2 Ferrocytochrome c6 [periplasm] | several | - | MBL1208932_1 and MBL1208933_1 and MBL1209525_1 and MBL1209578_1 and MBL1209667_1 and MBL1209669_1 and MBL1209827_1 and MBL1209829_1 and MBL1209998_1 and MBL1210174_1 and MBL1210272_1 and MBL1210273_1 and MBL1210274_1 and MBL1210884_1 and MBL1211403_1 and MBL1211410_1 and MBL1211411_1 and MBL1211490_1 and MBL1211608_1 | -
Cytochrome c oxidase, synechocystis (2 protons) | 4 H+ [cytosol] + 0.5 O2 [periplasm] + 2 Ferrocytochrome c6 [periplasm] => 2 H+ [periplasm] + H2O [periplasm] + 2 Ferricytochrome c6 [periplasm] | several | - | MBL1208990_1 and MBL1208991_1 and MBL1208992_1 | -
NAD(P)H dehydrogenase (plastoquinone-8 & 3 protons) (periplasm) | 4 H+ [cytosol] + NADPH [cytosol] + Plastoquinone [periplasm] => NADP+ [cytosol] + 3 H+ [periplasm] + Plastoquinol [periplasm] | several | - | (MBL1208966_1 and MBL1209217_1 and MBL1209442_1 and MBL1209452_1 and MBL1209453_1 and MBL1209454_1 and MBL1209891_1 and MBL1210035_1 and MBL1210181_1 and MBL1210529_1 and MBL1210531_1 and MBL1211236_1 and MBL1211238_1 and MBL1211467_1 and MBL1211557_1) or (MBL1208966_1 and MBL1209442_1 and MBL1209452_1 and MBL1209453_1 and MBL1209454_1 and MBL1209891_1 and MBL1210035_1 and MBL1210181_1 and MBL1210529_1 and MBL1210531_1 and MBL1211070_1 and MBL1211236_1 and MBL1211238_1 and MBL1211467_1 and MBL1211557_1) or (MBL1208966_1 and MBL1209217_1 and MBL1209442_1 and MBL1209452_1 and MBL1209453_1 and MBL1209454_1 and MBL1209891_1 and MBL1210035_1 and MBL1210181_1 and MBL1210529_1 and MBL1210530_1 and MBL1210531_1 and MBL1211236_1 and MBL1211238_1 and MBL1211467_1 and MBL1211557_1) or (MBL1208966_1 and MBL1209442_1 and MBL1209452_1 and MBL1209453_1 and MBL1209454_1 and MBL1209891_1 and MBL1210035_1 and MBL1210181_1 and MBL1210529_1 and MBL1210530_1 and MBL1210531_1 and MBL1211070_1 and MBL1211236_1 and MBL1211238_1 and MBL1211467_1 and MBL1211557_1) | -
Cytochrome b6/f complex periplasm | 2 H+ [cytosol] + 2 Plastocyanin(Cu2+) [periplasm] + Plastoquinol [periplasm] => 4 H+ [periplasm] + 2 Plastocyanin(Cu+) [periplasm] + Plastoquinone [periplasm] | several | - | MBL1208932_1 and MBL1208933_1 and MBL1209525_1 and MBL1209578_1 and MBL1209667_1 and MBL1209669_1 and MBL1209827_1 and MBL1209829_1 and MBL1209998_1 and MBL1210174_1 and MBL1210272_1 and MBL1210273_1 and MBL1210274_1 and MBL1210884_1 and MBL1211403_1 and MBL1211410_1 and MBL1211411_1 and MBL1211490_1 and MBL1211608_1 | -
Cytochrome c oxidase, synechocystis (2 protons periplasm) | 4 H+ [cytosol] + 0.5 O2 [periplasm] + 2 Plastocyanin(Cu+) [periplasm] => 2 H+ [periplasm] + H2O [periplasm] + 2 Plastocyanin(Cu2+) [periplasm] | several | - | MBL1208990_1 and MBL1208991_1 and MBL1208992_1 | -
NAD(P)H dehydrogenase (plastoquinone-8 & 3 protons) (periplasm) | 4 H+ [cytosol] + NADH [cytosol] + Plastoquinone [periplasm] => NAD+ [cytosol] + 3 H+ [periplasm] + Plastoquinol [periplasm] | several | - | (MBL1208966_1 and MBL1209217_1 and MBL1209442_1 and MBL1209452_1 and MBL1209453_1 and MBL1209454_1 and MBL1209891_1 and MBL1210035_1 and MBL1210181_1 and MBL1210529_1 and MBL1210531_1 and MBL1211236_1 and MBL1211238_1 and MBL1211467_1 and MBL1211557_1) or (MBL1208966_1 and MBL1209442_1 and MBL1209452_1 and MBL1209453_1 and MBL1209454_1 and MBL1209891_1 and MBL1210035_1 and MBL1210181_1 and MBL1210529_1 and MBL1210531_1 and MBL1211070_1 and MBL1211236_1 and MBL1211238_1 and MBL1211467_1 and MBL1211557_1) or (MBL1208966_1 and MBL1209217_1 and MBL1209442_1 and MBL1209452_1 and MBL1209453_1 and MBL1209454_1 and MBL1209891_1 and MBL1210035_1 and MBL1210181_1 and MBL1210529_1 and MBL1210530_1 and MBL1210531_1 and MBL1211236_1 and MBL1211238_1 and MBL1211467_1 and MBL1211557_1) or (MBL1208966_1 and MBL1209442_1 and MBL1209452_1 and MBL1209453_1 and MBL1209454_1 and MBL1209891_1 and MBL1210035_1 and MBL1210181_1 and MBL1210529_1 and MBL1210530_1 and MBL1210531_1 and MBL1211070_1 and MBL1211236_1 and MBL1211238_1 and MBL1211467_1 and MBL1211557_1) | -
Dimethyl sulfoxide reductase (Demethylmenaquinol 8) | 2-Demethylmenaquinol 8 [cytosol] + Dimethyl sulfoxide [extracellular space] => 2-Demethylmenaquinone 8 [cytosol] + Dimethyl sulfide [extracellular space] + H2O [extracellular space] | several | - | - | -
NADH dehydrogenase (demethylmenaquinone-8 & 0 protons) | 2-Demethylmenaquinone 8 + H+ + NADH => 2-Demethylmenaquinol 8 + NAD+ | cytosol | - | MBL1210031_1 | -
NADH dehydrogenase (menaquinone-8 & 0 protons) | H+ + Menaquinone 8 + NADH => Menaquinol 8 + NAD+ | cytosol | - | MBL1210031_1 | -
Trithionate Reductase | Menaquinol 8 [cytosol] + Trithionate [periplasm] => 4 H+ [cytosol] + Menaquinone 8 [cytosol] + Sulfite [periplasm] + Thiosulfate [periplasm] | several | - | - | -
NADH dehydrogenase (menaquinone-8 & 3 protons) (periplasm) | 4 H+ [cytosol] + Menaquinone 8 [cytosol] + NADH [cytosol] => Menaquinol 8 [cytosol] + NAD+ [cytosol] + 3 H+ [periplasm] | several | 1.6.5.3 | MBL1211485_1 | -

Genes: MBL1208806_1, MBL1209991_1, MBL1208805_1, MBL1209990_1, MBL1209992_1, MBL1209993_1, MBL1210946_1, MBL1208932_1, MBL1208933_1, MBL1209525_1, MBL1209578_1, MBL1209667_1, MBL1209669_1, MBL1209827_1, MBL1209829_1, MBL1209998_1, MBL1210174_1, MBL1210272_1, MBL1210273_1, MBL1210274_1, MBL1210884_1, MBL1211403_1, MBL1211410_1, MBL1211411_1, MBL1211490_1, MBL1211608_1, MBL1208990_1, MBL1208991_1, MBL1208992_1, MBL1210031_1, MBL1211485_1, MBL1209442_1, MBL1210149_1, MBL1210481_1, MBL1208969_1, MBL1208966_1, MBL1209217_1, MBL1209452_1, MBL1209453_1, MBL1209454_1, MBL1209891_1, MBL1210035_1, MBL1210181_1, MBL1210529_1, MBL1210531_1, MBL1211236_1, MBL1211238_1, MBL1211467_1, MBL1211557_1, MBL1211070_1, MBL1210530_1, MBL1208999_1, MBL1211573_1, MBL1209788_1, MBL1209833_1, MBL1210912_1, MBL1211021_1

Subsystem: Oxidative Phosphorylation